F3R08 (sirno/niche_expansion_data): Other Amino Acid Metabolism
Organism: an organism or community that the file does not name
3 reactions and 6 genes.
The model file names no subsystems; reactions are grouped by the subsystem or pathway that their identifiers have in BiGG, VMH, KEGG or MetaCyc, so a group may be only a fragment of its pathway.

1. Amidase, EC 3.5.1.4
   H2O + Acetamide → Acetate + Ammonium  (cytosol)
   Genes: SEED_fig_6666666_304738_peg_1375 or SEED_fig_6666666_304738_peg_3400

2. Choline dehydrogenase, EC 1.1.1.1
   Choline + Nicotinamide adenine dinucleotide → Betaine aldehyde + H+ + Nicotinamide adenine dinucleotide - reduced  (cytosol)
   Genes: SEED_fig_6666666_304738_peg_1398 or SEED_fig_6666666_304738_peg_2269

3. G glutamyltransferase, EC 2.3.2.2
   L-Alanine + Reduced glutathione → Cys-Gly + 5 L Glutamyl L alanine  (cytosol)
   Genes: SEED_fig_6666666_304738_peg_2764 or SEED_fig_6666666_304738_peg_3902